Nonribosomal peptide structures - Ruegeria sp. AD91A
KEGG pathway rua01054
Organism: Ruegeria sp. AD91A (Prokaryotes > Bacteria > Alphaproteobacteria > Ruegeria)
Genes are placed on KEGG's reference pathway by orthology. The organism may not use every step.
Class: Metabolism > Metabolism of terpenoids and polyketides

Genes
  D1823_13235: amino acid racemase [K01779; EC 5.1.1.13]
  D1823_10775: Asp/Glu racemase [K01779; EC 5.1.1.13]
